Fructose and mannose metabolism in an organism or community that the file does not name
Subsystem of SRR9222461.asm1 (Gibbons-Lab/2021_microbiome_course_data), a genome-scale metabolic model of an organism or community that the file does not name. It holds 9 reactions and 8 genes.
The model file names no subsystems; reactions are grouped by the subsystem or pathway that their identifiers have in BiGG, VMH, KEGG or MetaCyc, so a group may be only a fragment of its pathway.

1. A6PAG
   ATP + D-Galactose => ADP + D-Galactose 6-phosphate + H+  (cytosol)
   Genes: k141_16_17

2. A6PAG2
   ATP + Beta D-Galactose => ADP + D-Galactose 6-phosphate + H+  (cytosol)
   Genes: k141_16_17

3. ABFPT2
   ATP + Beta-D-fructose => ADP + D-Fructose 6-phosphate + H+  (cytosol)

4. CD6P
   CTP + D-Fructose 6-phosphate => CDP + D-Fructose 1,6-bisphosphate + H+  (cytosol)
   Genes: k141_121_65 or k141_31_126

5. ID6P
   D-Fructose 6-phosphate + ITP => D-Fructose 1,6-bisphosphate + H+ + IDP  (cytosol)
   Genes: k141_121_65 or k141_31_126

6. UTP:D-fructose-6-phosphate 1-phosphotransferase EC:2.7.1.11 (r0191)
   D-Fructose 6-phosphate + UTP => D-Fructose 1,6-bisphosphate + H+ + UDP  (cytosol)
   Genes: k141_121_65 or k141_31_126

7. D Fructose 1 phosphate D glyceraldehyde 3 phosphate lyase (FBA2), EC 4.1.2.13
   D-Fructose 1-phosphate <=> Dihydroxyacetone phosphate + D-Glyceraldehyde  (cytosol)
   Genes: k141_80_101

8. Mannose 1 phosphate guanylyltransferase (MAN1PT), EC 2.7.7.13
   GTP + H+ + D-Mannose 1-phosphate => GDP-D-mannose + Diphosphate  (cytosol)
   Genes: k141_112_9 or k141_15_61 or k141_22_46

9. D sorbitol dehydrogenase  D fructose producing (SBTD_D2), EC 1.1.1.14, 1.1.1.15
   NAD+ + D-Sorbitol => D-Fructose + H+ + NADH  (cytosol)
   Genes: k141_154_19